469610.0 (lanl/friendlyNets): Propanoate metabolism
Organism: Burkholderiales bacterium 1_1_47
3 reactions and 6 genes.
The model file names no subsystems; reactions are grouped by the subsystem or pathway that their identifiers have in BiGG, VMH, KEGG or MetaCyc, so a group may be only a fragment of its pathway.

reaction | equation | compartment | EC | gene rule | PMID
aldose reductase (methylglyoxal) | 2-Oxopropanal + NADPH + H+ <=> Acetol + NADP | cytosol | 1.1.1.- | EFL82178.1 | -
Propane-1,3-diol:NAD+ 1-oxidoreductase | Propanal + NADH + H+ <=> Optal + NAD | cytosol | 1.1.1.1, 1.1.1.202 | EFL83953.1 | -
2-oxobutanoate:ferredoxin 2-oxidoreductase (CoA-propanoylating) | CoA + 2-Oxobutyrate + 2 Oxidizedferredoxin => Propionyl-CoA + CO2 + H+ + 2 Reducedferredoxin | cytosol | 1.2.7.1, 1.2.7.2 | EFL82468.1 or EFL82470.1 or EFL82471.1 or EFL82469.1 | -

Genes: EFL82178.1, EFL83953.1, EFL82468.1, EFL82470.1, EFL82471.1, EFL82469.1